Parabacteroides distasonis ATCC 8503 (medlocklab/iterative_pfba): Taurine and hypotaurine metabolism
Organism: Parabacteroides distasonis ATCC 8503
4 reactions and 4 genes.
The model file names no subsystems; reactions are grouped by the subsystem or pathway that their identifiers have in BiGG, VMH, KEGG or MetaCyc, so a group may be only a fragment of its pathway.

- H+ + L-Cysteate <=> CO2 + Taurine in the cytosol. 3-Sulfo-L-alanine carboxy-lyase (taurine-forming) (EC 4.1.1.-, 4.1.1.15, 4.1.1.29), encoded by 435591_._13_._peg_._1184.
- L-Arginine + Taurine <=> Ornithine + Taurocyamine in the cytosol. L-arginine:taurine amidinotransferase (EC 2.1.4.1), encoded by 435591_._13_._peg_._2958.
- ATP + Acetate <=> ADP + Acetylphosphate in the cytosol. ATP:acetate phosphotransferase (EC 2.7.2.1, 2.7.2.15), encoded by 435591_._13_._peg_._3330.
- Phosphate + Acetyl-CoA <=> CoA + Acetylphosphate in the cytosol. acetyl-CoA:phosphate acetyltransferase (EC 2.3.1.8), encoded by 435591_._13_._peg_._3329.